# Nitrogen cycle - Vreelandella sp. F11
KEGG pathway vre01310
Organism: Vreelandella sp. F11 (Prokaryotes > Bacteria > other Gammaproteobacteria > Vreelandella)
The steps and any description are KEGG's general ones. This genome's genes are matched to them by orthology.
Only part of this genome's gene assignments is listed here.
Class: Pathway map

This map is essentially the same as map00910 Nitrogen metabolism, but an emphasis here is how chemical compounds are transformed as a biogeochemical cycle and how different microorganisms are involved in specific transformation processes represented by KEGG module M numbers. They include: nitrogen fixation of converting atmospheric nitrogen to ammonia by diazotrophs, such as Rhizobium and Klebsiella, nitrification or oxidation of ammonia to nitrite and nitrate by denitrifying bacteria, such as Nitrosospira, denitrification or reduction of nitrate ultimately to molecular nitrogen by denitrifying bacteria, such as Pseudomonas, dissimilatory nitrate reduction from nitrate to ammonia by many bacteria including Enterobacteria, and annamox or anaerobic ammonium oxidation for conversion of nitrite and ammonium ion directly to molecular nitrogen by certain Planctomycetota. In the nitrogen cycle, eukaryotes are involved only in the energy-consuming assimilatory nitrate reduction. More details of organism groups responsible for each transformation step can be viewed from Taxonomy mapping.

## Dissimilatory nitrate reduction, nitrate => ammonia (module M00530, complete in this genome)
(1) Nitrate => Nitrite. Nitrite + Acceptor + H2O <=> Nitrate + Reduced acceptor (R00798, EC 1.7.99.-). Catalysed by nitrate reductase / nitrite oxidoreductase, beta subunit: narH (ACFIOZ_10260); nitrate reductase gamma subunit: narI (ACFIOZ_10270). Alternatively: Nitrate + Hydroquinone <=> Nitrite + Quinone + H2O (R09497, EC 1.7.5.1). Catalysed by nitrate reductase / nitrite oxidoreductase, beta subunit: narH; nitrate reductase gamma subunit: narI.
(2) Nitrite => Ammonia. Ammonia + 3 NAD+ + 2 H2O <=> Nitrite + 3 NADH + 3 H+ (R00787, EC 1.7.1.15). Catalysed by nitrite reductase (NADH) small subunit: nirD (ACFIOZ_05085).

## Modules complete in this genome
- Dissimilatory nitrate reduction, nitrate => ammonia (M00530)
